GCA_010669225.1 (dienerlab/2026_strain_course): guanine and guanosine salvage
Organism: an organism or community that the file does not name
18 reactions and 4 genes.

reaction | equation | compartment | EC | gene rule | PMID
rxn01138_c0: Adenosine:phosphate alpha-D-ribosyltransferase | Phosphate + Adenosine <-> Adenine + Ribose 1-phosphate | cytosol | 2.4.2.1 | CP048627_1_181 | -
rxn00139_c0: AMP:diphosphate phospho-D-ribosyltransferase | PRPP + Adenine -> PPi + H+ + AMP | cytosol | 2.4.2.8 | CP048627_1_1801 | -
rxn01859_c0: Deoxyadenosine:orthophosphate ribosyltransferase | Phosphate + Deoxyadenosine <-> Adenine + deoxyribose-1-phosphate | cytosol | 2.4.2.1 | CP048627_1_181 | -
rxn01446_c0: Deoxyguanosine:orthophosphate ribosyltransferase | Phosphate + Deoxyguanosine <-> Guanine + deoxyribose-1-phosphate | cytosol | 2.4.2.2, 2.4.2.4 | CP048627_1_181 or CP048627_1_516 | -
rxn00915_c0: GMP:diphosphate 5-phospho-alpha-D-ribosyltransferase | PRPP + Guanine -> PPi + H+ + GMP | cytosol | 2.4.2.22 | CP048627_1_1801 | -
rxn01548_c0: guanosine:phosphate alpha-D-ribosyltransferase | Phosphate + Guanosine <-> Ribose 1-phosphate + Guanine | cytosol | 2.4.2.1 | CP048627_1_181 | -
rxn01358_c0: inosine:phosphate alpha-D-ribosyltransferase | Phosphate + Inosine <-> Ribose 1-phosphate + HYXN | cytosol | 2.4.2.1 | CP048627_1_181 | -
rxn00836_c0: IMP:diphosphate phospho-D-ribosyltransferase | PRPP + HYXN -> PPi + H+ + IMP | cytosol | 2.4.2.8 | CP048627_1_1801 | -
rxn01985_c0: Deoxyinosine:orthophosphate ribosyltransferase | Phosphate + Deoxyinosine <-> HYXN + deoxyribose-1-phosphate | cytosol | 2.4.2.2, 2.4.2.4 | CP048627_1_181 or CP048627_1_516 | -
rxn01799_c0: deoxyuridine:orthophosphate 2-deoxy-D-ribosyltransferase | Phosphate + Deoxyuridine <-> Uracil + deoxyribose-1-phosphate | cytosol | 2.4.2.2, 2.4.2.4 | CP048627_1_181 or CP048627_1_516 | -
rxn01684_c0: purine-nucleoside:phosphate ribosyltransferase | Phosphate + Nebularine <-> Ribose 1-phosphate + Purine | cytosol | 2.4.2.1 | CP048627_1_181 | -
rxn01646_c0: N-Ribosylnicotinamide:orthophosphate ribosyltransferase | Phosphate + N-Ribosylnicotinamide -> H+ + Ribose 1-phosphate + Nicotinamide | cytosol | 2.4.2.1 | CP048627_1_181 | -
rxn01647_c0: Nicotinate D-ribonucleoside:orthophosphate ribosyltransferase | Phosphate + Nicotinate D-ribonucleoside -> H+ + Ribose 1-phosphate + Niacin | cytosol | 2.4.2.1 | CP048627_1_181 | -
rxn01649_c0: Xanthosine:orthophosphate ribosyltransferase | Phosphate + Xanthosine -> Ribose 1-phosphate + XAN | cytosol | 2.4.2.1 | CP048627_1_181 | -
rxn01544_c0: XMP:pyrophosphate phosphoribosyltransferase | PRPP + XAN -> PPi + H+ + XMP | cytosol | 2.4.2.22 | CP048627_1_1707 or CP048627_1_1801 | -
rxn11765_c0: 6-thioinosine 5'-monophosphate:diphosphate phospho-D-ribosyltransferase | PRPP + Mercaptopurine <-> PPi + 6-Thioinosine 5'-monophosphate | cytosol | 2.4.2.8 | CP048627_1_1801 | -
rxn11766_c0: 6-methylthiopurine 5'-monophosphate ribonucleotide:diphosphate phospho-D-ribosyltransferase | PRPP + 6-Methylmercaptopurine -> PPi + 6-Methylthioinosine-5'-monophosphate | cytosol | 2.4.2.8 | CP048627_1_1801 | -
rxn11773_c0: 6-thioguanosine monophosphate:diphosphate phospho-D-ribosyltransferase | PRPP + Thioguanine <-> PPi + 6-Thioguanosine monophosphate | cytosol | 2.4.2.8 | CP048627_1_1801 | -